Exchange and demand reactions in an organism or community that the file does not name
Subsystem of SAG_AB141P03_SEED_model (celawson87/reverseEcology), a genome-scale metabolic model of an organism or community that the file does not name. It holds 24 reactions.

Boundary reactions, extracellular_0, both ways: Thyminose; K+; D-Ribose; NH3; HYXN; Fe2+; Cl-; Cd2+; Cytosine; Hg2+; Sulfate; Thiamin; Uracil; Xylose; Cu2+; Pb; Urea; Allantoin; Mg; fe3; H2O; CO2; O2.

Boundary reactions, cytosol_0, both ways: Biomass.